One subsystem of AGORA2 Enterococcus casseliflavus EC20, a genome-scale metabolic model of Enterococcus casseliflavus EC20, version 2.01: 6 reactions and 23 genes.

1. 3, 4-Dihydroxyphenylethyleneglycol:NAD+ Oxidoreductase, EC 1.1.1.1
   3,4-Dihydroxymandelaldehyde + H+ + NADH <-> 3,4-Dihydroxyphenylethyleneglycol + NAD+  (cytosol)
   Genes: ECBG_RS0103230 or WP_050979034.1 or WP_015509899.1 or ECBG_RS0107130 or ECBG_RS0114070 or ECBG_RS0104395 or WP_015509654.1 or WP_015509288.1 or ECBG_RS0104990 or ECBG_RS0108155

2. prephenate dehydrogenase, EC 1.3.1.12
   NAD+ + Prephenate -> 3-(4-hydroxyphenyl)pyruvate + CO2 + NADH  (cytosol)
   Genes: WP_015509712.1 or ECBG_RS0103590

3. 4-Hydroxyphenylpyruvate:oxygen oxidoreductase (decarboxylating)
   2 3-(4-hydroxyphenyl)pyruvate + O2 -> 2 4-hydroxyphenylacetate + 2 CO2  (cytosol)
   Genes: WP_015509859.1 or ECBG_RS0104670

4. Tyrosine Transaminase, EC 2.6.1.1, 2.6.1.5, 2.6.1.57, 2.6.1.9
   2-Oxoglutarate + L-tyrosine <-> 3-(4-hydroxyphenyl)pyruvate + L-glutamate  (cytosol)
   Genes: (ECBG_RS0106080 or P0G38_RS06015 or WP_015509854.1 or ECBG_RS0105010 or ECBG_RS0104645) or (unknown gene and ECBG_RS0115500)

5. PrephenateNADP+ oxidoreductase(decarboxylating), EC 1.3.1.13
   NADP+ + Prephenate -> 3-(4-hydroxyphenyl)pyruvate + CO2 + NADPH  (cytosol)
   Genes: WP_015509712.1 or ECBG_RS0103590

6. ATP:[protein]-L-tyrosine O-phosphotransferase (receptor-type)
   ATP + H+ + Protein tyrosine <-> Protein Tyrosine Phosphate + ADP  (cytosol)
   Genes: WP_015509873.1 or WP_015510291.1 or WP_015509523.1

Genes: ECBG_RS0103230, WP_050979034.1, WP_015509899.1, ECBG_RS0107130, ECBG_RS0114070, ECBG_RS0104395, WP_015509654.1, WP_015509288.1, ECBG_RS0104990, ECBG_RS0108155, WP_015509859.1, ECBG_RS0104670, WP_015509712.1, ECBG_RS0103590, WP_015509873.1, WP_015510291.1, WP_015509523.1, ECBG_RS0106080, P0G38_RS06015, WP_015509854.1, ECBG_RS0105010, ECBG_RS0104645, ECBG_RS0115500

Subsystem: Tyrosine metabolism